Gut microbiome atlas model msp_0080, a genome-scale metabolic model of Prevotellamassilia timonensis (metagenomic species pangenome msp_0080): subsystems with one or two reactions
The model file names no subsystems; reactions are grouped by the subsystem or pathway that their identifiers have in BiGG, VMH, KEGG or MetaCyc, so a group may be only a fragment of its pathway.

- H2O + PPi -> 2 Phosphate + 2 H+ in the cytosol. Pyrophosphate phosphohydrolase (EC 3.6.1.1), no gene assigned.
Subsystem: (aminomethyl)phosphonate degradation

- NAD + CoA + Pyruvate -> NADH + CO2 + Acetyl-CoA in the cytosol. pyruvate:NAD+ 2-oxidoreductase (CoA-acetylating) (EC 1.2.4.1, 1.8.1.4, 2.3.1.12, 1.2.1.51), no gene assigned.
Subsystem: pyruvate fermentation to acetate and lactate I

- Phosphate + Acetyl-CoA + H+ <-> CoA + Acetylphosphate in the cytosol. Acetyl-CoA:orthophosphate acetyltransferase (EC 2.3.1.8), no gene assigned.
- ADP + Acetylphosphate -> ATP + Acetate + H+ in the cytosol. ATP:acetate phosphotransferase (EC 2.7.2.1, 2.7.2.15), no gene assigned.
Subsystem: Taurine and hypotaurine metabolism

- 2 O2- -> O2 + H2O2 in the cytosol. Superoxide:superoxide oxidoreductase (EC 1.15.1.1), no gene assigned.
Subsystem: superoxide radicals degradation

- H2O + Glucose-1-phosphate -> Phosphate + D-Glucose + H+ in the cytosol. D-Glucose-1-phosphate phosphohydrolase (EC 3.1.3.10), no gene assigned.
Subsystem: glucose and glucose-1-phosphate degradation

- Acetyl-CoA + Oxaloacetate -> (3S)-Citryl-CoA in the cytosol. (3S)-Citryl-CoA oxaloacetate-lyase (EC 4.1.3.34), no gene assigned.
Subsystem: Carbon fixation pathways in prokaryotes

- H2O + GTP -> Formate + H+ + 7,8-Dihydroneopterin 3'-triphosphate in the cytosol. GTP 7,8-8,9-dihydrolase (EC 3.5.4.16), no gene assigned.
Subsystem: superpathway of chorismate metabolism

- MTTL + O-Acetyl-L-homoserine -> Acetate + L-Methionine + H+ in the cytosol. O-Acetyl-L-homoserine acetate-lyase (adding methanethiol) (EC 2.5.1.49, 4.2.99.10), no gene assigned.
Subsystem: S-methyl-5-thio-alpha-D-ribose 1-phosphate degradation II

- Phosphoenolpyruvate -> H+ + 3-Phosphonopyruvate in the cytosol. Phosphoenolpyruvate 2,3-phosphonomutase (EC 5.4.2.9), no gene assigned.
- Acetyl-CoA + Demethylphosphinothricin <-> CoA + N-Adpt in the cytosol. acetyl-CoA:demethylphosphinothricin N-acetyltransferase (EC 2.3.1.-, 2.3.1.183), no gene assigned.
Subsystem: Phosphonate and phosphinate metabolism

- UDP-glucose + D-glucose-6-phosphate <-> UDP + Trehalose 6-phosphate in the cytosol. UDPglucose:D-glucose-6-phosphate 1-alpha-D-glucosyltransferase (EC 2.4.1.15), no gene assigned.
Subsystem: trehalose biosynthesis I

- D-Glucose + D-Fructose -> Gluconolactone + Sorbitol in the cytosol. D-Glucose:D-fructose oxidoreductase (EC 1.1.99.28), no gene assigned.
Subsystem: sorbitol biosynthesis II

- ATP + CoA + H+ + Propionate -> PPi + AMP + Propionyl-CoA in the cytosol. Propanoate:CoA ligase (AMP-forming) (EC 6.2.1.17, 6.2.1.1), no gene assigned.
Subsystem: beta-alanine biosynthesis II

- Phosphoenolpyruvate + Glycerone -> Pyruvate + Glycerone-phosphate in the cytosol. Phosphoenolpyruvate:glycerone phosphotransferase (EC 2.7.1.121), no gene assigned.
Subsystem: glycerol degradation V

- H2O + Choline sulfate -> Sulfate + H+ + Choline in the cytosol. Choline sulfate sulfohydrolase (EC 3.1.6.6), no gene assigned.
Subsystem: choline-O-sulfate degradation

- D-fructose-6-phosphate + Glyceraldehyde3-phosphate <-> D-Xylulose5-phosphate + D-Erythrose4-phosphate in the cytosol. D-Fructose 6-phosphate:D-glyceraldehyde-3-phosphate glycolaldehyde (EC 2.2.1.1), no gene assigned.
- Sedoheptulose 1,7-bisphosphate <-> Glycerone-phosphate + D-Erythrose4-phosphate in the cytosol. Sedoheptulose 1,7-bisphosphate D-glyceraldehyde-3-phosphate-lyase (EC 4.1.2.13), no gene assigned.
Subsystem: Carbon fixation in photosynthetic organisms

- CoA + 3-Oxohexanoyl-CoA -> Acetyl-CoA + Butyryl-CoA in the cytosol. Acetyl-CoA:acetyl-CoA C-acetyltransferase (EC 2.3.1.9, 2.3.1.16), no gene assigned.
Subsystem: Fatty acid elongation

- D-Arabinose5-phosphate <-> D-Ribulose5-phosphate in the cytosol. D-Arabinose-5-phosphate ketol-isomerase (EC 5.3.1.13), no gene assigned.
Subsystem: superpathway of (Kdo)2-lipid A biosynthesis

- UDP-galactose + Undecaprenylphosphate <-> UMP + alpha-D-Galactosyl-diphosphoundecaprenol in the cytosol. UDP galactose:undecaprenyl-phosphate galactose phosphotransferase (EC 2.7.8.6), no gene assigned.
Subsystem: succinoglycan biosynthesis

- D-Arabinose <-> D-Ribulose in the cytosol. D-Arabinose ketol-isomerase (EC 5.3.1.3), no gene assigned.
Subsystem: D-arabinose degradation II

- 4-Hydroxy-2-ketopimelate <-> Pyruvate + 4-Oxobutanoate in the cytosol. 4-hydroxy-2-oxo-heptandioate succinate semialdehyde-lyase (EC 4.1.2.-), no gene assigned.
- H+ + 5-Carboxy-2-oxohept-3-enedioate -> CO2 + 2-Oxohept-3-enedioate in the cytosol. 5-Oxopent-3-ene-1,2,5-tricarboxylate carboxy-lyase (EC 4.1.1.68), no gene assigned.
Subsystem: 4-hydroxyphenylacetate degradation

- NADH + H+ + 5-Dehydrogluconate -> NAD + GLCN in the cytosol. D-Gluconate:NAD+ 5-oxidoreductase (EC 1.1.1.69), no gene assigned.
- NADPH + H+ + 5-Dehydrogluconate -> NADP + GLCN in the cytosol. D-Gluconate:NADP+ 5-oxidoreductase (EC 1.1.1.69), no gene assigned.
Subsystem: L-idonate degradation

- ATP + Sedoheptulose7-phosphate -> ADP + Sedoheptulose 1,7-bisphosphate in the cytosol. ATP:Sedoheptulose 7-phosphate 1-phosphotransferase (EC 2.7.1.11), no gene assigned.
Subsystem: sedoheptulose bisphosphate bypass

- H2O + Acetyl-CoA + Acetoacetyl-CoA -> CoA + H+ + HMG-CoA in the cytosol. (S)-3-Hydroxy-3-methylglutaryl-CoA acetoacetyl-CoA-lyase (EC 2.3.3.10, 4.1.3.5), no gene assigned.
Subsystem: Synthesis and degradation of ketone bodies

- Pyruvate + L-Aspartate4-semialdehyde -> 2 H2O + H+ + Dihydrodipicolinate in the cytosol. L-Aspartate-4-semialdehyde hydro-lyase (adding pyruvate and (EC 4.2.1.52), no gene assigned.
Subsystem: L-lysine biosynthesis I

- NADH + H+ + 3alpha,12alpha-Dihydroxy-7-oxo-5beta-cholanate -> NAD + Cholate in the cytosol. 3alpha,7alpha,12alpha-Trihydroxy-5beta-cholanate:NAD+ (EC 1.1.1.159), no gene assigned.
Subsystem: glycocholate metabolism (bacteria)

- H2O + 4-Nitrophenyl phosphate -> Phosphate + H+ + PNP in the cytosol. 4-Nitrophenyl phosphate phosphohydrolase (EC 3.1.3.1, 3.1.3.2, 3.1.3.41), no gene assigned.
- H2O + Benzamide -> NH3 + Benzoate in the cytosol. Acylamide aminohydrolase (EC 3.5.1.4), no gene assigned.
Subsystem: Aminobenzoate degradation

- O-Acetyl-L-serine + Selenide <-> Acetate + H+ + Selenocysteine in the cytosol. O3-Acetyl-L-serine acetate-lyase (adding hydrogen sulfide) (EC 2.5.1.47), no gene assigned.
Subsystem: superpathway of seleno-compound metabolism

- L-threo-3-Methylaspartate <-> NH3 + Mesaconate in the cytosol. L-threo-3-Methylaspartate ammonia-lyase (EC 4.3.1.2), no gene assigned.
Subsystem: C5-Branched dibasic acid metabolism

- H2O + 2-Oxepanone -> H+ + 6-Hydroxyhexanoate in the cytosol. epsilon-Caprolactone lactonohydrolase (EC 3.1.1.17), no gene assigned.
- FADH2 + 5-Carboxy-2-pentenoyl-CoA -> FAD + Adipyl-CoA in the cytosol. dicarboxylate acyl-coa dehydrogenase (c6:0) (EC 1.3.99.-), no gene assigned.
Subsystem: Caprolactam degradation

- H2O + NADP + 2,4-Diaminopentanoate <-> NADPH + NH3 + H+ + 2-Amino-4-oxopentanoate in the cytosol. D-threo-2,4-diaminopentanoate:NADP+ oxidoreductase(phosphorylating) (EC 1.2.1.12, 1.4.1.12), no gene assigned.
Subsystem: D-Arginine and D-ornithine metabolism

- 2-Oxoglutarate + dTDP-4-amino-4,6-dideoxy-D-galactose -> L-Glutamate + dTDP-4-oxo-6-deoxy-D-glucose in the cytosol. dTDP-4-amino-4,6-dideoxy-D-galactose:2-oxoglutarate aminotransferase (EC 2.6.1.59, 2.6.1.33), no gene assigned.
- UDP-N-acetylglucosamine + Undecaprenylphosphate <-> UMP + Undecaprenyl diphospho N-acetyl-glucosamine in the cytosol. UDP-N-acetylglucosamine:undecaprenylphosphate N-acetylglucosamine -1-phosphate transferase (EC 2.7.8.33), no gene assigned.
Subsystem: enterobacterial common antigen biosynthesis

- H2O + 3-Ketolactose -> beta-D-Glucose + 3-Keto-beta-D-galactose in the cytosol. 3-Ketolactose galactohydrolase (EC 3.2.1.23), no gene assigned.
Subsystem: lactose degradation II

- H2O + beta-D-Glucosyl-2-coumarinate -> D-Glucose + 2-Coumarinate in the cytosol. beta-D-Glucosyl-2-coumarinate glucohydrolase (EC 3.2.1.21), no gene assigned.
- S-Adenosyl-L-methionine + 5-Hydroxyferuloyl-CoA <-> S-Adenosyl-homocysteine + H+ + Sinapoyl-CoA in the cytosol. S-adenosyl-L-methionine:caffeoyl-CoA 3-O-methyltransferase (EC 2.1.1.104), no gene assigned.
Subsystem: Phenylpropanoid biosynthesis

- NAD + Galactitol 1-phosphate <-> NADH + H+ + L-Tagatose 6-phosphate in the cytosol. galactitol-1-phosphate:NAD+ oxidoreductase (EC 1.1.1.251), no gene assigned.
Subsystem: galactitol degradation

- NAD + Phthalate-4,5-cis-dihydrodiol -> NADH + H+ + 4,5-Dihydroxyphthalate in the cytosol. cis-4,5-dihydroxycyclohexa-1(6),2-diene-1,2-dicarboxylate:NAD+ (EC 1.3.1.64), no gene assigned.
Subsystem: Polycyclic aromatic hydrocarbon degradation

- H2O + 2-Hydroxy-6-oxoocta-2,4,7-trienoate -> H+ + Acrylate + Oxopent-4-enoate in the cytosol. 2-Hydroxy-6-oxoocta-2,4,7-trienoate formylhydrolase (EC 3.7.1.9), no gene assigned.
- H2O + Acrylamide -> NH3 + Acrylate in the cytosol. AMID5 (EC 3.5.1.4), no gene assigned.
Subsystem: Styrene degradation

- UDP-N-acetyl-D-mannosamine + Undecaprenyl diphospho N-acetyl-glucosamine <-> UDP + N-Acetyl-beta-D-mannosaminyl-1,4-N-acetyl-D- glucosaminyldiphosphoundecaprenol in the cytosol. UDP-N-acetyl-D-mannosamine:N-acetyl-beta-D- (EC 2.4.1.187), no gene assigned.
Subsystem: poly(ribitol phosphate) wall teichoic acid biosynthesis I (B. subtilis)

- NADPH + H+ + Acetoacetyl-CoA -> NADP + 3-Hydroxybutanoyl-CoA in the cytosol. (S)-3-Hydroxybutanoyl-CoA:NADP+ oxidoreductase (EC 1.1.1.157), no gene assigned.
Subsystem: acetyl-CoA fermentation to butanoate II

- NADH + FMN + H+ -> NAD + FMNH2 in the cytosol. FMNH2:NAD+ oxidoreductase (EC 1.5.1.29), no gene assigned.
- NADPH + FMN + H+ -> NADP + FMNH2 in the cytosol. FMNH2:NADP+ oxidoreductase (EC 1.5.1.29), no gene assigned.
Subsystem: Butirosin and neomycin biosynthesis

- H2O + NAD + Perillaldehyde -> NADH + 2 H+ + Perillic acid in the cytosol. Aldehyde:NAD+ oxidoreductase (EC 1.2.1.3), no gene assigned.
Subsystem: Limonene and pinene degradation

- ribose-5-phosphate + Aminofructose 6-phosphate -> Sedoheptulose7-phosphate + Iminoerythrose 4-phosphate in the cytosol. sedoheptulose-7-phosphate:D-glyceraldehyde-3-phosphate (EC 2.2.1.1), no gene assigned.
Subsystem: Biosynthesis of ansamycins

- FMN + (S)-4-Hydroxymandelate -> FMNH2 + 4-Hydroxybenzoylformate in the cytosol. rxn04482, no gene assigned.
Subsystem: Biosynthesis of vancomycin group antibiotics

- Acetate + Quinol -> H2O + 4-Hydroxyphenylacetate in the cytosol. aryl-ester hydrolase (EC 3.1.1.2), no gene assigned.
Subsystem: Bisphenol degradation

- NADH + H+ + 1-Naphthaldehyde -> NAD + 1-Naphthalenemethanol in the cytosol. alcohol:NAD+ oxidoreductase (EC 1.1.1.1), no gene assigned.
- NADH + H+ + 2-Naphthaldehyde -> NAD + (2-Naphthyl)methanol in the cytosol. alcohol:NAD+ oxidoreductase (EC 1.1.1.1), no gene assigned.
Subsystem: Naphthalene degradation

- NADP + 1,2-Dihydronaphthalene-1,2-diol -> NADPH + H+ + 1,2-Naphthalenediol in the cytosol. 1,2-Dihydronaphthalene-1,2-diol dehydrogenase (EC 1.3.1.20), no gene assigned.
- NADH + H+ + Chloral hydrate -> H2O + NAD + Trichloroethanol in the cytosol. Trichloroethanol:NAD+ oxidoreductase (EC 1.1.1.1), no gene assigned.
Subsystem: Metabolism of xenobiotics by cytochrome P450

- GDP-4-dehydro-D-rhamnose <-> GDP-4-keto-6-L-deoxygalactose in the cytosol. rxn04865 (EC 1.1.1.271), no gene assigned.
Subsystem: colanic acid building blocks biosynthesis

- NADP + S-(Hydroxymethyl)glutathione -> NADPH + H+ + S-Formylglutathione in the cytosol. S-(hydroxymethyl)glutathione:NADP+ oxidoreductase (EC 1.1.1.284), no gene assigned.
Subsystem: formaldehyde oxidation II (glutathione-dependent)

- S-Adenosyl-homocysteine + H+ + Precorrin 2 -> S-Adenosyl-L-methionine + Precorrin 1 in the cytosol. S-adenosyl-L-methionine:precorrin-1 C-methyltransferase (EC 2.1.1.107), no gene assigned.
- S-Adenosyl-homocysteine + H+ + Precorrin 1 -> S-Adenosyl-L-methionine + UroporphyrinogenIII in the cytosol. S-adenosyl-L-methionine:uroporphyrinogen-III C-methyltransferase (EC 2.1.1.107), no gene assigned.
Subsystem: adenosylcobalamin biosynthesis II (aerobic)

- NAD + Tetrahydropteridine -> NADH + H+ + Dihydropteridine in the cytosol. 5,6,7,8-tetrahydropteridine:NADH+ oxidoreductase (EC 1.5.1.34), no gene assigned.
- NADP + Tetrahydropteridine -> NADPH + H+ + Dihydropteridine in the cytosol. 5,6,7,8-tetrahydropteridine:NADPH+ oxidoreductase (EC 1.5.1.34), no gene assigned.
Subsystem: tetrahydropteridine recycling

- ATP + CoA + H+ + Myristic acid -> PPi + AMP + Myristoyl-CoA in the cytosol. fatty-acid--CoA ligase (tetradecanoate) (EC 6.2.1.3), no gene assigned.
Subsystem: long-chain fatty acid activation

- GDP-mannose + Dolichyl phosphate <-> GDP + Dolichyl phosphate D-mannose in the cytosol. GDPmannose:dolichyl-phosphate O-beta-D-mannosyltransferase (EC 2.4.1.83), no gene assigned.
Subsystem: N-Glycan biosynthesis

- S-Ribosylhomocysteine -> Homocysteine + 4-5-dihydroxy-2-3-pentanedione in the cytosol. S-(5-deoxy-D-ribos-5-yl)-L-homocysteine homocysteine-lyase (EC 4.4.1.21), no gene assigned.
Subsystem: S-adenosyl-L-methionine cycle I

- CDP-abequose + D-Mannosyl-L-rhamnosyl-D-galactose-1-diphospholipid <-> CDP + D-Abequosyl-D-mannosyl-rhamnosyl-D-galactose-1-diphospholipid in the cytosol. CDPabequose:D-mannosyl-L-rhamnosyl-D-galactose-1-diphospholipid (EC 2.4.1.60), no gene assigned.
Subsystem: Salmonella enterica serotype O:4 O antigen biosynthesis (group B1)

- H2O + GM2 -> N-Acetyl-D-chondrosamine + GM3 in the cytosol. N-Acetyl-D-galactosaminyl-(N-acetylneuraminyl)-D-galactosyl-D- (EC 3.2.1.52), no gene assigned.
Subsystem: Glycosphingolipid biosynthesis - ganglio series

- H2O + Penam -> H+ + Penicilloic acid in the cytosol. Penicillin hydrolase (EC 3.5.2.6), no gene assigned.
Subsystem: Penicillin and cephalosporin biosynthesis

- NADP + 4alpha-Methylzymosterol-4-carboxylate <-> NADPH + CO2 + 3-Keto-4-methylzymosterol in the cytosol. rxn07325 (EC 1.1.1.170), no gene assigned.
Subsystem: Steroid biosynthesis

- 2 ATP + NH3 + H2CO3 -> 2 ADP + Phosphate + H+ + Carbamoylphosphate in the cytosol. rxn07456 (EC 6.3.5.5), no gene assigned.
Subsystem: UREA CYCLE

- H2O + Ala-Ala <-> 2 D-Alanine in the cytosol. D-Ala-D-Ala dipeptidase (EC 3.4.13.22, 3.4.17.14), no gene assigned.
Subsystem: vancomycin resistance I

- NADPH + H+ + 3-Oxostearoyl-CoA -> NADP + 3-Hydroxystearoyl-CoA in the cytosol. rxn07573 (EC 1.1.1.-), no gene assigned.
Subsystem: Biosynthesis of unsaturated fatty acids

- ATP + H+ + ocdca + ACP <-> PPi + AMP + Octadecanoyl-ACP in the cytosol. acyl-[acyl-carrier-protein] synthetase  (n-C18:0) (EC 6.2.1.20), no gene assigned.
Subsystem: heptadecane biosynthesis

- ATP + H+ + Decanoate + ACP <-> PPi + AMP + Decanoyl-ACP in the cytosol. acyl-[acyl-carrier-protein] synthetase  (n-C10:0) (EC 6.2.1.20), no gene assigned.
Subsystem: 9-decynoate biosynthesis

- NAD + CoA + 2-Oxoglutarate -> NADH + CO2 + Succinyl-CoA in the cytosol. 2-Oxogluterate dehydrogenase (EC 1.2.4.2, 1.8.1.4, 2.3.1.61), no gene assigned.
Subsystem: superpathway of cytosolic glycolysis (plants), pyruvate dehydrogenase and TCA cycle

- NADH + H+ + (2E)-Hexadecenoyl-[acp] -> NAD + Palmitoyl-ACP in the cytosol. enoyl-[acyl-carrier-protein] reductase (NADH) (n-C16:0) (EC 1.3.1.9), no gene assigned.
- H2O + Palmitoyl-ACP -> H+ + Palmitate + ACP in the cytosol. fatty-acyl-ACP hydrolase (EC 3.1.2.14), no gene assigned.
Subsystem: superpathway of fatty acid biosynthesis II (plant)

- NADPH + H+ + (2E)-Hexadecenoyl-[acp] -> NADP + Palmitoyl-ACP in the cytosol. enoyl-[acyl-carrier-protein] reductase (NADPH) (n-C16:0) (EC 1.3.1.10), no gene assigned.
Subsystem: palmitate biosynthesis I (animals and fungi)

- NADPH + H+ + 2-Aceto-2-hydroxybutanoate -> NADP + 2,3-Dihydroxy-3-methylvalerate in the cytosol. ketol-acid reductoisomerase (2-Acetolactate) (EC 1.1.1.86), no gene assigned.
Subsystem: superpathway of branched chain amino acid biosynthesis

- Acetyl-CoA + Spermidine -> CoA + H+ + N1-Acetylspermidine in the cytosol. Spermidine acetyltransferase (EC 2.3.1.57), no gene assigned.
Subsystem: spermine and spermidine degradation I

- Glycerol-3-phosphate + strcoa -> CoA + 1-octadecanoyl-sn-glycerol 3-phosphate in the cytosol. stearoyl-glycerol-3-phosphate O-acyltransferase (EC 2.3.1.15), no gene assigned.
Subsystem: superpathway of phospholipid biosynthesis I (bacteria)

- H2O + Luteolin 7-O-[beta-D-glucuronosyl-(1->2)-beta-D-glucuronide]-4'-O-beta-D- glucuronide -> Glucuronate + Luteolin 7-O-beta-D-diglucuronide in the cytosol. beta-D-glucuronoside glucuronosohydrolase (EC 3.2.1.31), no gene assigned.
Subsystem: Flavone and flavonol biosynthesis

- NADPH + H+ + 1,5-Anhydro-D-fructose -> NADP + 1,5-Anhydro-D-mannitol in the cytosol. 1,5-anhydro-D-mannitol:NADP+ oxidoreductase (EC 1.1.1.292), no gene assigned.
Subsystem: 1,5-anhydrofructose degradation

- H2O + O2 + S-Sulfanylglutathione -> GSH + Sulfite in the cytosol. S-sulfanylglutathione:oxygen oxidoreductase (EC 1.13.11.18), no gene assigned.
Subsystem: sulfide oxidation III (persulfide dioxygenase)

- NADP + L-Sorbosonate <-> NADPH + H+ + 2,5-diketo-D-gluconate in the cytosol. 2-dehydro-L-idonate:NADP+ 5-oxidoreductase (EC 1.1.1.274), no gene assigned.
Subsystem: ketogluconate metabolism

- ADP [cytosol] + Phosphate [cytosol] + 4 H+ [extracellularC] -> H2O [cytosol] + ATP [cytosol] + 3 H+ [cytosol]. ATP synthase (four protons for one ATP) (periplasm) (EC 3.6.3.14, 7.1.2.2), no gene assigned.
Subsystem: ATP biosynthesis

- ADP + Phosphate + Isovaleryl-CoA -> ATP + CoA + Isovaleric acid in the cytosol. 4-Methyl-2-oxopentanoate:NAD+ oxidoreductase (EC 1.2.1.25), no gene assigned.
Subsystem: L-leucine degradation I